Arginine and proline metabolism in Ruminococcus sp. A254.MGS-254 & CAG:254 (metagenomic species pangenome msp_0178)
Subsystem of Gut microbiome atlas model msp_0178, a genome-scale metabolic model of Ruminococcus sp. A254.MGS-254 & CAG:254 (metagenomic species pangenome msp_0178). It holds 24 reactions.
The model file names no subsystems; reactions are grouped by the subsystem or pathway that their identifiers have in BiGG, VMH, KEGG or MetaCyc, so a group may be only a fragment of its pathway.

1. L-Arginine iminohydrolase (rxn00395), EC 3.5.3.6
   H2O + L-Arginine => NH3 + Citrulline  (cytosol)

2. L-Arginine carboxy-lyase (rxn00405), EC 4.1.1.19
   L-Arginine + H+ => CO2 + Agmatine  (cytosol)

3. Agmatine iminohydrolase (rxn01029), EC 3.5.3.12
   H2O + Agmatine => NH3 + N-Carbamoylputrescine  (cytosol)

4. N-Carbamoylputrescine amidohydrolase (rxn00853), EC 3.5.1.53
   H2O + 2 H+ + N-Carbamoylputrescine => CO2 + NH3 + Putrescine  (cytosol)

5. Acetyl-CoA:alkane-alpha,omega-diamine N-acetyltransferase (rxn00855), EC 2.3.1.57
   Acetyl-CoA + Putrescine => CoA + H+ + N-Acetylputrescine  (cytosol)

6. putrescine:2-oxoglutarate aminotransferase (rxn00856), EC 2.6.1.29, 2.6.1.82
   2-Oxoglutarate + Putrescine <=> L-Glutamate + 4-Aminobutanal  (cytosol)

7. ATP:L-glutamate 5-phosphotransferase (rxn00179), EC 2.7.2.11
   ATP + L-Glutamate + H+ <=> ADP + L-Glutamyl 5-phosphate  (cytosol)

8. L-Glutamate-5-semialdehyde:NADP+ 5-oxidoreductase (phosphorylationg) (rxn02373), EC 1.2.1.41
   NADP + Phosphate + L-Glutamate5-semialdehyde <=> NADPH + L-Glutamyl 5-phosphate  (cytosol)

9. Acetyl-CoA:L-glutamate N-acetyltransferase (rxn00192), EC 2.3.1.1
   Acetyl-CoA + L-Glutamate => CoA + H+ + N-Acetyl-L-glutamate  (cytosol)

10. N2-Acetyl-L-ornithine:L-glutamate N-acetyltransferase (rxn01636), EC 2.3.1.35
   L-Glutamate + N-Acetylornithine <=> Ornithine + N-Acetyl-L-glutamate  (cytosol)

11. L-Ornithine ammonia-lyase(cyclizing) (rxn00471), EC 4.3.1.12
   Ornithine => NH3 + H+ + L-Proline  (cytosol)

12. L-Proline:NAD+ 5-oxidoreductase (rxn00929), EC 1.5.1.2
   NAD + L-Proline <=> NADH + H+ + 1-Pyrroline-5-carboxylate  (cytosol)

13. L-Proline:NADP+ 5-oxidoreductase (rxn00931), EC 1.5.1.2
   NADP + L-Proline <=> NADPH + H+ + 1-Pyrroline-5-carboxylate  (cytosol)

14. Carbamoyl-phosphate:L-ornithine carbamoyltransferase (rxn01019), EC 2.1.3.3
   Ornithine + Carbamoylphosphate => Phosphate + 2 H+ + Citrulline  (cytosol)

15. ATP:N-acetyl-L-glutamate 5-phosphotransferase (rxn01917), EC 2.7.2.8
   ATP + H+ + N-Acetyl-L-glutamate <=> ADP + n-acetylglutamyl-phosphate  (cytosol)

16. N-Acetyl-L-glutamate-5-semialdehyde:NADP+ 5-oxidoreductase (rxn02465), EC 1.2.1.38
   NADP + Phosphate + 2-Acetamido-5-oxopentanoate <=> NADPH + n-acetylglutamyl-phosphate  (cytosol)

17. N2-Acetyl-L-ornithine:2-oxoglutarate aminotransferase (rxn01637), EC 2.6.1.11
   2-Oxoglutarate + N-Acetylornithine <=> L-Glutamate + 2-Acetamido-5-oxopentanoate  (cytosol)

18. 4-Aminobutyraldehyde:NAD+ oxidoreductase (rxn01459), EC 1.2.1.3
   H2O + NADP + 4-Aminobutanal => NADPH + 2 H+ + GABA  (cytosol)

19. 4-aminobutanal:NAD+ 1-oxidoreductase (rxn01851), EC 1.2.1.19, 1.2.1.3
   H2O + NAD + 4-Aminobutanal => NADH + 2 H+ + GABA  (cytosol)

20. trans-4-Hydroxy-L-proline:NAD+ 5-oxidoreductase (rxn02356), EC 1.5.1.2, 1.5.1.12
   NAD + trans-4-Hydroxy-L-proline <=> NADH + H+ + 3-Hydroxy-L-1-pyrroline-5-carboxylate  (cytosol)

21. trans-4-Hydroxy-L-proline:NADP+ 5-oxidoreductase (rxn02358), EC 1.5.1.2, 1.5.1.12
   NADP + trans-4-Hydroxy-L-proline <=> NADPH + H+ + 3-Hydroxy-L-1-pyrroline-5-carboxylate  (cytosol)

22. N4-Acetylaminobutanal:NAD+ oxidoreductase (rxn03423), EC 1.2.1.3
   H2O + NAD + N4-Acetylaminobutanal => NADH + 2 H+ + 4-Acetamidobutanoate  (cytosol)

23. rxn05124, EC 1.4.3.-
   H2O + O2 + gamma-L-Glutamylputrescine => NH3 + H2O2 + gamma-glutamyl-gamma-butyraldehyde  (cytosol)

24. L-arginine:pyruvate aminotransferase (rxn11731), EC 2.6.1.84
   Pyruvate + L-Arginine <=> L-Alanine + 2-Oxo-5-guanidinopentanoate  (cytosol)